One subsystem of Cecum.out.p_ctg.gfa.seq.fa.len.circular.fa.085 (ParkinsonLab/ChickenGIT_modeling), a genome-scale metabolic model of an organism or community that the file does not name: 6 reactions and 1 gene.

1. 4-hydroxybenzaldehyde:NAD+ oxidoreductase, EC 1.2.1.28
   H2O + NAD + p-Hydroxybenzaldehyde <-> 2 H+ + NADH + 4-Hydroxybenzoate  (cytosol)
   Genes: Cecum_out_p_ctg_gfa_seq_fa_len_circular__917470_916046

2. Benzaldehyde:NAD+ oxidoreductase, EC 1.2.1.28
   H2O + NAD + Benzaldehyde <-> 2 H+ + NADH + Benzoate  (cytosol)
   Genes: Cecum_out_p_ctg_gfa_seq_fa_len_circular__917470_916046

3. p-Methylbenzaldehyde:NADP+ oxidoreductase, EC 1.2.1.28
   H2O + NADP + p-Tolualdehyde <-> 2 H+ + NADPH + Toluate  (cytosol)

4. rxn03934, EC 1.2.1.28
   H2O + NADP + o-Tolualdehyde <-> 2 H+ + NADPH + o-Toluate  (cytosol)

5. rxn03935, EC 1.2.1.28
   H2O + NADP + m-Tolualdehyde <-> 2 H+ + NADPH + m-toluate  (cytosol)

6. 3-hydroxybenzaldehyde:NAD+ oxidoreductase, EC 1.2.1.28
   H2O + NAD + 3-Hydroxybenzaldehyde <-> 2 H+ + NADH + 3-Hydroxybenzoate  (cytosol)
   Genes: Cecum_out_p_ctg_gfa_seq_fa_len_circular__917470_916046

Subsystem: mandelate degradation I